Vitamin B12 and protoheme metabolism in an organism or community that the file does not name
Subsystem of SRR9220016.asm1 (Gibbons-Lab/2021_microbiome_course_data), a genome-scale metabolic model of an organism or community that the file does not name. It holds 3 reactions and 2 genes.
The model file names no subsystems; reactions are grouped by the subsystem or pathway that their identifiers have in BiGG, VMH, KEGG or MetaCyc, so a group may be only a fragment of its pathway.

1. GDOCBIK
   Adenosyl cobinamide + GTP <-> Adenosyl cobinamide phosphate + GDP + H+  (cytosol)
   Genes: k141_58_236

2. SAMU3
   S-Adenosyl-L-methionine + 7 H+ + Uroporphyrinogen III -> S-Adenosyl-L-homocysteine + Precorrin-1  (cytosol)
   Genes: k141_35_165

3. ALMPC
   S-Adenosyl-L-methionine + Precorrin-1 -> S-Adenosyl-L-homocysteine + Dihydrosirohydrochlorin + 8 H+  (cytosol)
   Genes: k141_35_165

Genes: k141_35_165, k141_58_236